One subsystem of Path2Models BMID000000141560, a genome-scale metabolic model of Bacillus anthracis (strain CDC 684 / NRRL 3495): 1 reaction and 1 gene.
The model assigns no subsystems; reactions are grouped by the KEGG pathway of their KEGG reaction, so a group may be only a fragment of its pathway. Arrows are two-way because the pipeline did not curate directions.

1. (S)-3-hydroxyacyl-CoA:NAD+ oxidoreductase, EC 1.1.1.157, 1.1.1.35
   H(+) + NADH(2-) + 3-oxoadipyl-CoA(5-) <=> 3-hydroxyadipyl-CoA + NAD(+)  (intracellular)
   Genes: BAMEG_5632
   KEGG R06941

Subsystem: Caprolactam degradation